Glycine, serine and threonine metabolism in Enterococcus faecalis DENG1
Subsystem of 1287066.3 (emmamglass/PATHGENN), a genome-scale metabolic model of Enterococcus faecalis DENG1. It holds 20 reactions and 25 genes.
The model file names no subsystems; reactions are grouped by the subsystem or pathway that their identifiers have in BiGG, VMH, KEGG or MetaCyc, so a group may be only a fragment of its pathway.
Gene identifiers with a prefix, such as obj:EIO64_02585, appear to be sequence matches in KEGG and can belong to other species.

- phosphoserine + H2O => L-Serine + Phosphate in the cytosol. L-O-Phosphoserine phosphohydrolase (EC 3.1.3.3), encoded by obj:EIO64_02585 or pmm:PMM0515 or fpl:Ferp_0598.
- L-Serine => Pyruvate + NH3 in the cytosol. L-Serine Ammonia-Lyase (EC 4.2.1.13, 4.3.1.17, 4.3.1.19), encoded by efl:EF62_0483 or efl:EF62_2875 or efl:EF62_2876 or efa:EF0099.
- Pyruvate + L-Serine <=> L-Alanine + Hydroxypyruvate in the cytosol. Serine--Pyruvate Aminotransferase (EC 2.6.1.51), encoded by tfr:BR63_07000.
- Glycerate + NAD <=> Hydroxypyruvate + NADH + H+ in the cytosol. D-Glycerate Dehydrogenase (EC 1.1.1.26, 1.1.1.29, 1.1.1.81), encoded by tex:Teth514_1080 or baci:B1NLA3E_11100.
- NADP + Glycerate <=> NADPH + H+ + Hydroxypyruvate in the cytosol. D-Glycerate Dehydrogenase (EC 1.1.1.79, 1.1.1.81), encoded by baci:B1NLA3E_11100.
- Glyoxalate + L-Serine <=> Glycine + Hydroxypyruvate in the cytosol. Serine--Glyoxylate Aminotransferase (EC 2.6.1.45), encoded by tfr:BR63_07000.
- L-Serine + Tetrahydrofolate <=> Glycine + 5-10-Methylenetetrahydrofolate + H2O in the cytosol. 5,10-Methylenetetrahydrofolate:glycine hydroxymethyltransferase (EC 2.1.2.1), encoded by aji:C0Z10_10315 or efa:EF2550.
- Glycine + L-Arginine <=> Glycocyamine + Ornithine in the cytosol. Arginine-Glycine Transamidinase (EC 2.1.4.1), encoded by pmad:BAY61_05430.
- L-Glutamate + Glyoxalate <=> 2-Oxoglutarate + Glycine in the cytosol. Glycine Transaminase (EC 2.6.1.4, 2.6.1.44), encoded by tfr:BR63_07000.
- L-Serine + H+ + H2S <=> H2O + L-Cysteine in the cytosol. L-Serine Hydro-Lyase (Adding Hydrogen Sulfide, L-Cysteine-Forming) (EC 4.2.1.22), encoded by pbf:CFX0092_A0187.
- L-Serine + Homocysteine <=> H2O + (2R)-2-azaniumyl-4-{[(2R)-2-azaniumyl-2-carboxylatoethyl]sulfanyl}butanoate in the cytosol. CYSTATHIONINE-BETA-SYNTHASE-RXN (EC 4.2.1.22), encoded by pbf:CFX0092_A0187.
- L-Homoserine + NAD <=> L-Aspartate4-semialdehyde + NADH + H+ in the cytosol. Homoserine Dehydrogenase (EC 1.1.1.3), encoded by efn:DENG_02376.
- NADP + L-Homoserine <=> NADPH + H+ + L-Aspartate4-semialdehyde in the cytosol. Homoserine Dehydrogenase (EC 1.1.1.3), encoded by efn:DENG_02376.
- 4-Phospho-L-aspartate + NADPH + H+ <=> NADP + Phosphate + L-Aspartate4-semialdehyde in the cytosol. Aspartate-Semialdehyde Dehydrogenase (EC 1.2.1.11), encoded by efa:EF1183 or kci:CKCE_0405.
- Creatine + H2O => Urea + Sarcosine in the cytosol. Creatine amidinohydrolase (EC 3.5.3.3), encoded by mamo:A6B35_32655.
- ATP + L-Aspartate <=> ADP + 4-Phospho-L-aspartate in the cytosol. Aspartate Kinase (EC 2.7.2.4), encoded by efa:EF0368.
- Dihydrolipolprotein + NAD <=> Lipoylprotein + NADH + H+ in the cytosol. dihydrolipoylprotein:NAD+ oxidoreductase (EC 1.8.1.4), encoded by efs:EFS1_1417 or efl:EF62_1807.
- Ectoine + H2O <=> (2S)-2-acetamido-4-aminobutanoate in the cytosol. R09800 (EC 3.5.4.44), encoded by bbev:BBEV_1548.
- ATP + L-Homoserine => O-Phospho-L-homoserine + ADP + H+ in the cytosol. ATP:L-homoserine O-phosphotransferase (EC 2.7.1.39), encoded by efn:DENG_02374 or hsw:Hsw_PA0101.
- H2O + O-Phospho-L-homoserine => L-Threonine + Phosphate in the cytosol. O-Phospho-L-homoserine phospho-lyase (adding water) (EC 4.2.3.1, 4.2.99.2), encoded by efa:EF2421.